One subsystem of Model Exported from COBRA Toolbox (esig626/Metabolic_Networks), a genome-scale metabolic model of Homo sapiens: 15 reactions and 12 genes.

1. Adenosylmethionine decarboxylase, EC 4.1.1.50
   H+ + S-Adenosyl-L-methionine <=> CO2 + S-Adenosylmethioninamine  (cytoplasm)
   Genes: AMD1

2. L glutamate 5 semialdehyde dehydratase  reversible  mitochondrial
   L-Glutamate 5-semialdehyde <=> H2O + H+ + 1-Pyrroline-5-carboxylate  (mitochondrion)

3. Pyrroline-5-carboxylate reductase, mitochondria, EC 1.5.1.2
   3 H+ + Nicotinamide adenine dinucleotide phosphate - reduced + 1-Pyrroline-5-carboxylate <=> Nicotinamide adenine dinucleotide phosphate + L-Proline  (mitochondrion)
   Genes: PYCR1 or PYCR1

4. Pyrroline-5-carboxylate reductase (m), EC 1.5.1.2, 1.5.99.8
   3 H+ + Nicotinamide adenine dinucleotide - reduced + 1-Pyrroline-5-carboxylate <=> Nicotinamide adenine dinucleotide + L-Proline  (mitochondrion)
   Genes: PYCR1 or PYCR1

5. Proline dehydrogenase (m), EC 1.5.-.-, 1.5.99.8
   Flavin adenine dinucleotide oxidized + L-Proline <=> Flavin adenine dinucleotide reduced + 1-Pyrroline-5-carboxylate  (mitochondrion)
   Genes: PRODH

6. L-Proline, 2-Oxoglutarate:Oxygen Oxidoreductase (4-Hydroxylating)
   O2 + 2-Oxoglutarate + L-Proline <=> CO2 + Succinate + Trans 4 Hydroxy L proline C5H9NO3  (mitochondrion)
   Genes: P4HA2 or P4HA1 or P4HA3

7. r0616
   Nicotinamide adenine dinucleotide + Trans 4 Hydroxy L proline C5H9NO3 <=> 3 H+ + Nicotinamide adenine dinucleotide - reduced + L 1 Pyrroline 3 hydroxy 5 carboxylate C5H6NO3  (mitochondrion)
   Genes: PYCR2 or PYCR1

8. HMR 4783
   O2 + H+ + Trans 4 Hydroxy L proline C5H9NO3 <=> 2 H2O + L 1 Pyrroline 3 hydroxy 5 carboxylate C5H6NO3  (mitochondrion)

9. Putrescine:oxygen oxidoreductase (deaminating), EC 1.4.3.10, 1.4.3.22, 1.4.3.6
   H2O + O2 + Putrescine <=> Hydrogen peroxide + Ammonium + 4-Aminobutanal  (cytoplasm)
   Genes: AOC1 or AOC2 or AOC3 or AOC2

10. r0615
   Nicotinamide adenine dinucleotide + Trans 4 Hydroxy L proline C5H9NO3 <=> 3 H+ + Nicotinamide adenine dinucleotide - reduced + L 1 Pyrroline 3 hydroxy 5 carboxylate C5H6NO3  (cytoplasm)
   Genes: PYCR2 or PYCR1

11. r0617
   Nicotinamide adenine dinucleotide phosphate + Trans 4 Hydroxy L proline C5H9NO3 <=> 3 H+ + Nicotinamide adenine dinucleotide phosphate - reduced + L 1 Pyrroline 3 hydroxy 5 carboxylate C5H6NO3  (cytoplasm)
   Genes: PYCR2 or PYCR1

12. HMR 4782
   O2 + H+ + Trans 4 Hydroxy L proline C5H9NO3 <=> 2 H2O + L 1 Pyrroline 3 hydroxy 5 carboxylate C5H6NO3  (cytoplasm)

13. HMR_3832
   H2O + L-Arginine <=> Ammonium + L-Citrulline  (cytoplasm)

14. Pyrroline-5-carboxylate reductase, EC 1.5.1.2
   3 H+ + Nicotinamide adenine dinucleotide phosphate - reduced + 1-Pyrroline-5-carboxylate <=> Nicotinamide adenine dinucleotide phosphate + L-Proline  (cytoplasm)
   Genes: PYCR2 or PYCR3 or PYCR1

15. Proline dehydrogenase, EC 1.5.-.-, 1.5.99.8
   Flavin adenine dinucleotide oxidized + L-Proline <=> Flavin adenine dinucleotide reduced + 1-Pyrroline-5-carboxylate  (cytoplasm)
   Genes: PRODH2

Subsystem: Arginine and proline metabolism